A KEGG organism pathway
Organism: Methanococcus maripaludis KA1 (Prokaryotes > Archaea > Methanobacteriota > Methanococcus)
Genes are placed on KEGG's reference pathway by orthology. The organism may not use every step.

Reaction sequence 1
Step 1: CO2 => Formylmethanofuran. Formylmethanofuran + 2 Oxidized ferredoxin + H2O <=> Methanofuran + 2 Reduced ferredoxin + CO2 + 2 H+ (R03015, EC 1.2.7.12). Catalysed by formylmethanofuran dehydrogenase subunit A: fmdA (MMKA1_05540), fwdA (MMKA1_10870), fwdA (MMKA1_14740); formylmethanofuran dehydrogenase subunit B: fmdB (MMKA1_05560), fmdB (MMKA1_05570), fwdB (MMKA1_09110), fwdB (MMKA1_10940), fwdB (MMKA1_10950), fwdB (MMKA1_19250); formylmethanofuran dehydrogenase subunit C: fmdC (MMKA1_05550), fwdC (MMKA1_10880), fwdC (MMKA1_14750); formylmethanofuran dehydrogenase subunit D: fwdD (MMKA1_10960), fwdD (MMKA1_14730); 4Fe-4S ferredoxin: fwdE (MMKA1_11000), fwdE (MMKA1_14700); 4Fe-4S ferredoxin: fwdF (MMKA1_10890), fwdF (MMKA1_11060), fwdF (MMKA1_14710); 4Fe-4S ferredoxin: fwdG (MMKA1_10900), fwdG (MMKA1_14720); formylmethanofuran dehydrogenase subunit E: fmdE (MMKA1_02060), fmdE (MMKA1_05530), MMKA1_10800, MMKA1_11210.
Step 2: Formylmethanofuran => 5-Formyl-5,6,7,8-tetrahydromethanopterin. Formylmethanofuran + 5,6,7,8-Tetrahydromethanopterin <=> Methanofuran + 5-Formyl-5,6,7,8-tetrahydromethanopterin (R03390, EC 2.3.1.101). Catalysed by formylmethanofuran--tetrahydromethanopterin N-formyltransferase: ftr (MMKA1_18400).
Step 3: 5-Formyl-5,6,7,8-tetrahydromethanopterin <=> 5,10-Methenyltetrahydromethanopterin. 5,10-Methenyltetrahydromethanopterin + H2O <=> 5-Formyl-5,6,7,8-tetrahydromethanopterin + H+ (R03464, EC 3.5.4.27). Catalysed by methenyltetrahydromethanopterin cyclohydrolase: mch (MMKA1_13660).
Step 4: 5,10-Methenyltetrahydromethanopterin => 5,10-Methylenetetrahydromethanopterin. 5,10-Methylenetetrahydromethanopterin + Coenzyme F420 + H+ <=> 5,10-Methenyltetrahydromethanopterin + Reduced coenzyme F420 (R04456, EC 1.5.98.1). Catalysed by methylenetetrahydromethanopterin dehydrogenase: mtd (MMKA1_03910). Alternatively: 5,10-Methenyltetrahydromethanopterin + Hydrogen <=> 5,10-Methylenetetrahydromethanopterin + H+ (R04455, EC 1.12.98.2). Catalysed by 5,10-methenyltetrahydromethanopterin hydrogenase: hmd (MMKA1_01320).
Step 5: 5,10-Methylenetetrahydromethanopterin => 5-Methyl-5,6,7,8-tetrahydromethanopterin. 5,10-Methylenetetrahydromethanopterin + Reduced coenzyme F420 <=> 5-Methyl-5,6,7,8-tetrahydromethanopterin + Coenzyme F420 (R04464, EC 1.5.98.2). Catalysed by 5,10-methylenetetrahydromethanopterin reductase: mer (MMKA1_00600).
Step 6: 5-Methyl-5,6,7,8-tetrahydromethanopterin + Coenzyme M <=> 2-(Methylthio)ethanesulfonate. 5-Methyl-5,6,7,8-tetrahydromethanopterin + Coenzyme M + 2 Sodium cation(side 1) <=> 5,6,7,8-Tetrahydromethanopterin + 2-(Methylthio)ethanesulfonate + 2 Sodium cation(side 2) (R04347, EC 7.2.1.4). Catalysed by tetrahydromethanopterin S-methyltransferase subunit A: mtrA (MMKA1_17940), mtrA (MMKA1_17950); tetrahydromethanopterin S-methyltransferase subunit B: mtrB (MMKA1_17930); tetrahydromethanopterin S-methyltransferase subunit C: mtrC (MMKA1_17920); tetrahydromethanopterin S-methyltransferase subunit D: mtrD (MMKA1_17910); tetrahydromethanopterin S-methyltransferase subunit E: mtrE (MMKA1_17900); tetrahydromethanopterin S-methyltransferase subunit G: mtrG (MMKA1_17960); tetrahydromethanopterin S-methyltransferase subunit H: mtrH (MMKA1_17970).
Step 7: 2-(Methylthio)ethanesulfonate + Coenzyme B => Methane + Coenzyme M 7-mercaptoheptanoylthreonine-phosphate heterodisulfide. Coenzyme B + 2-(Methylthio)ethanesulfonate <=> Coenzyme M 7-mercaptoheptanoylthreonine-phosphate heterodisulfide + Methane (R04541, EC 2.8.4.1). Catalysed by methyl-coenzyme M reductase alpha subunit: mcrA (MMKA1_17890); methyl-coenzyme M reductase beta subunit: mcrB (MMKA1_17850); methyl-coenzyme M reductase gamma subunit: mcrG (MMKA1_17880).
Step 8: Coenzyme M 7-mercaptoheptanoylthreonine-phosphate heterodisulfide => Coenzyme B + Coenzyme M. Coenzyme B + Coenzyme M + 2 Oxidized ferredoxin <=> Coenzyme M 7-mercaptoheptanoylthreonine-phosphate heterodisulfide + 2 Reduced ferredoxin + 2 H+ (R11931, EC 1.8.7.3). Catalysed by heterodisulfide reductase subunit A2: hdrA (MMKA1_09100), hdrA (MMKA1_19310); heterodisulfide reductase subunit B2: hdrB (MMKA1_12180), hdrB (MMKA1_13330); heterodisulfide reductase subunit C2: hdrC (MMKA1_12190), hdrC (MMKA1_13320). Alternatively: Coenzyme B + Coenzyme M + 2 Coenzyme F420 + 2 Reduced ferredoxin + 2 H+ <=> Coenzyme M 7-mercaptoheptanoylthreonine-phosphate heterodisulfide + 2 Reduced coenzyme F420 + 2 Oxidized ferredoxin (R11928, EC 1.8.98.4). Catalysed by heterodisulfide reductase subunit A2: hdrA; heterodisulfide reductase subunit B2: hdrB; heterodisulfide reductase subunit C2: hdrC. Alternatively: Coenzyme B + Coenzyme M + 2 Reduced ferredoxin + 2 H+ <=> Coenzyme M 7-mercaptoheptanoylthreonine-phosphate heterodisulfide + 2 Oxidized ferredoxin + 2 Hydrogen (R11943, EC 1.8.98.5). Catalysed by heterodisulfide reductase subunit A2: hdrA; heterodisulfide reductase subunit B2: hdrB; heterodisulfide reductase subunit C2: hdrC; F420-non-reducing hydrogenase large subunit: vhcA (MMKA1_09080), vhuA (MMKA1_19280); F420-non-reducing hydrogenase iron-sulfur subunit: vhcD (MMKA1_09060), vhuD (MMKA1_19300); F420-non-reducing hydrogenase small subunit: vhcG (MMKA1_09070), vhuG (MMKA1_19290). Alternatively: Coenzyme B + Coenzyme M + 2 Reduced ferredoxin + 2 CO2 + 2 H+ <=> Coenzyme M 7-mercaptoheptanoylthreonine-phosphate heterodisulfide + 2 Oxidized ferredoxin + 2 Formate (R11944, EC 1.8.98.6). Catalysed by formate dehydrogenase (coenzyme F420) beta subunit: fdhB (MMKA1_01440), fdhB (MMKA1_15220); heterodisulfide reductase subunit A2: hdrA; heterodisulfide reductase subunit B2: hdrB; heterodisulfide reductase subunit C2: hdrC; F420-non-reducing hydrogenase iron-sulfur subunit: vhcD, vhuD; formate dehydrogenase (coenzyme F420) alpha subunit: fdhA (MMKA1_01430), fdhA (MMKA1_15230).

Reaction sequence 2 (genes listed for only part of it)
Step 1: Acetate <=> Acetyl phosphate. Reaction R00315. No gene is listed for this step.
Step 2: Acetyl phosphate <=> Acetyl-CoA. Reaction R00230. No gene is listed for this step.
* Alternative to steps 1-2: Acetate <=> Acetyl-CoA. ATP + Acetate + CoA <=> AMP + Diphosphate + Acetyl-CoA (R00235, EC 6.2.1.1). Catalysed by acetyl-CoA synthetase: acsA (MMKA1_01530), MMKA1_14990.
Step 3: Acetyl-CoA => 5-Methyl-5,6,7,8-tetrahydromethanopterin. Acetyl-CoA + 5,6,7,8-Tetrahydromethanopterin <=> CoA + 5-Methyl-5,6,7,8-tetrahydromethanopterin + CO (R09096). Catalysed by acetyl-CoA decarbonylase/synthase, CODH/ACS complex subunit beta: cdhC (MMKA1_11390); acetyl-CoA decarbonylase/synthase, CODH/ACS complex subunit delta: cdhD (MMKA1_11370); acetyl-CoA decarbonylase/synthase, CODH/ACS complex subunit gamma: cdhE (MMKA1_11360).
Step 4: 5-Methyl-5,6,7,8-tetrahydromethanopterin + Coenzyme M <=> 2-(Methylthio)ethanesulfonate. Reaction R04347 (mtrA, mtrB, mtrC, mtrD, mtrE, mtrG, mtrH), as in step 6 of reaction sequence 1.
Step 5: 2-(Methylthio)ethanesulfonate + Coenzyme B => Methane + Coenzyme M 7-mercaptoheptanoylthreonine-phosphate heterodisulfide. Reaction R04541 (mcrA, mcrB, mcrG), as in step 7 of reaction sequence 1.
Step 6: Coenzyme M 7-mercaptoheptanoylthreonine-phosphate heterodisulfide => Coenzyme B + Coenzyme M. Reaction R11931 (hdrA, hdrB, hdrC), as in step 8 of reaction sequence 1. Alternatively: Reaction R11928 (hdrA, hdrB, hdrC), as in step 8 of reaction sequence 1. Alternatively: Reaction R11943 (hdrA, hdrB, hdrC, vhcA, vhuA, vhcD, vhuD, vhcG, vhuG), as in step 8 of reaction sequence 1. Alternatively: Reaction R11944 (fdhB, hdrA, hdrB, hdrC, vhcD, vhuD, fdhA), as in step 8 of reaction sequence 1.

Reaction sequence 3
Step 1: 2-Oxoglutarate + Acetyl-CoA => (R)-2-Hydroxybutane-1,2,4-tricarboxylate. Acetyl-CoA + H2O + 2-Oxoglutarate <=> (R)-2-Hydroxybutane-1,2,4-tricarboxylate + CoA (R00271, EC 2.3.3.14). Catalysed by methanogen homocitrate synthase: cimA (MMKA1_01580).
Step 2: (R)-2-Hydroxybutane-1,2,4-tricarboxylate => (Z)-But-1-ene-1,2,4-tricarboxylate. (R)-2-Hydroxybutane-1,2,4-tricarboxylate <=> (Z)-But-1-ene-1,2,4-tricarboxylate + H2O (R03444, EC 4.2.1.114). Catalysed by methanogen homoaconitase large subunit: leuD (MMKA1_17030); methanogen homoaconitase small subunit: leuD (MMKA1_04000).
Step 3: (Z)-But-1-ene-1,2,4-tricarboxylate => Homoisocitrate. Homoisocitrate <=> (Z)-But-1-ene-1,2,4-tricarboxylate + H2O (R04371, EC 4.2.1.114). Catalysed by methanogen homoaconitase large subunit: leuD; methanogen homoaconitase small subunit: leuD.
* Alternative to steps 2-3: (R)-2-Hydroxybutane-1,2,4-tricarboxylate <=> Homoisocitrate (R09720, EC 4.2.1.114). Catalysed by methanogen homoaconitase large subunit: leuD; methanogen homoaconitase small subunit: leuD.
Step 4: Homoisocitrate => 2-Oxoadipate. Homoisocitrate + NAD+ <=> 2-Oxoadipate + CO2 + NADH + H+ (R01934, EC 1.1.1.87). Catalysed by methanogen homoisocitrate dehydrogenase: aksF (MMKA1_09750).
Step 5: 2-Oxoadipate + Acetyl-CoA => (R)-(Homo)2-citrate. 2-Oxoadipate + Acetyl-CoA + H2O <=> (R)-(Homo)2-citrate + CoA (R08331, EC 2.3.3.-). Catalysed by methanogen homocitrate synthase: cimA.
Step 6: (R)-(Homo)2-citrate => cis-(Homo)2-aconitate. (R)-(Homo)2-citrate <=> cis-(Homo)2-aconitate + H2O (R10392, EC 4.2.1.114). Catalysed by methanogen homoaconitase large subunit: leuD; methanogen homoaconitase small subunit: leuD.
Step 7: cis-(Homo)2-aconitate => (-)-threo-Iso(homo)2-citrate. cis-(Homo)2-aconitate + H2O <=> (-)-threo-Iso(homo)2-citrate (R10393, EC 4.2.1.114). Catalysed by methanogen homoaconitase large subunit: leuD; methanogen homoaconitase small subunit: leuD.
* Alternative to steps 6-7: (R)-(Homo)2-citrate <=> (-)-threo-Iso(homo)2-citrate (R10391, EC 4.2.1.114). Catalysed by methanogen homoaconitase large subunit: leuD; methanogen homoaconitase small subunit: leuD.
Step 8: (-)-threo-Iso(homo)2-citrate => 2-Oxopimelate. (-)-threo-Iso(homo)2-citrate + NAD+ <=> 2-Oxopimelate + CO2 + NADH + H+ (R08214, EC 1.1.1.-). Catalysed by methanogen homoisocitrate dehydrogenase: aksF.
Step 9: 2-Oxopimelate + Acetyl-CoA => (R)-(Homo)3-citrate. 2-Oxopimelate + Acetyl-CoA + H2O <=> (R)-(Homo)3-citrate + CoA (R08332, EC 2.3.3.-). Catalysed by methanogen homocitrate synthase: cimA.
Step 10: (R)-(Homo)3-citrate => cis-(Homo)3-aconitate. (R)-(Homo)3-citrate <=> cis-(Homo)3-aconitate + H2O (R10395, EC 4.2.1.114). Catalysed by methanogen homoaconitase large subunit: leuD; methanogen homoaconitase small subunit: leuD.
Step 11: cis-(Homo)3-aconitate => (-)-threo-Iso(homo)3-citrate. cis-(Homo)3-aconitate + H2O <=> (-)-threo-Iso(homo)3-citrate (R10396, EC 4.2.1.114). Catalysed by methanogen homoaconitase large subunit: leuD; methanogen homoaconitase small subunit: leuD.
* Alternative to steps 10-11: (R)-(Homo)3-citrate <=> (-)-threo-Iso(homo)3-citrate (R10394, EC 4.2.1.114). Catalysed by methanogen homoaconitase large subunit: leuD; methanogen homoaconitase small subunit: leuD.
Step 12: (-)-threo-Iso(homo)3-citrate => 2-Oxosuberate. (-)-threo-Iso(homo)3-citrate + NAD+ <=> 2-Oxosuberate + CO2 + NADH + H+ (R08215, EC 1.1.1.-). Catalysed by methanogen homoisocitrate dehydrogenase: aksF.

Reaction sequence 4
Step 1: 5-Amino-6-(1-D-ribitylamino)uracil => 5-Amino-5-(4-hydroxybenzyl)-6-(D-ribitylimino)-5,6-dihydrouracil. 5-Amino-6-(1-D-ribitylamino)uracil + L-Tyrosine + S-Adenosyl-L-methionine <=> 5-Amino-5-(4-hydroxybenzyl)-6-(D-ribitylimino)-5,6-dihydrouracil + Iminoglycine + L-Methionine + 5'-Deoxyadenosine (R12161, EC 2.5.1.147). Catalysed by 5-amino-6-(D-ribitylamino)uracil---L-tyrosine 4-hydroxyphenyl transferase: cofH (MMKA1_00580), cofH (MMKA1_00590).
Step 2: 5-Amino-5-(4-hydroxybenzyl)-6-(D-ribitylimino)-5,6-dihydrouracil => 7,8-Didemethyl-8-hydroxy-5-deazariboflavin. 5-Amino-5-(4-hydroxybenzyl)-6-(D-ribitylimino)-5,6-dihydrouracil + S-Adenosyl-L-methionine <=> 7,8-Didemethyl-8-hydroxy-5-deazariboflavin + Ammonia + L-Methionine + 5'-Deoxyadenosine (R12162, EC 4.3.1.32). Catalysed by 7,8-didemethyl-8-hydroxy-5-deazariboflavin synthase: cofG (MMKA1_09710).
Step 3: New starting compound: (2S)-2-Phospholactate => (2S)-Lactyl-2-diphospho-5'-guanosine. (2S)-2-Phospholactate + GTP <=> (2S)-Lactyl-2-diphospho-5'-guanosine + Diphosphate (R09397, EC 2.7.7.68). Catalysed by 2-phospho-L-lactate/phosphoenolpyruvate guanylyltransferase: MMKA1_01220.
Step 4: (2S)-Lactyl-2-diphospho-5'-guanosine + 7,8-Didemethyl-8-hydroxy-5-deazariboflavin => Coenzyme F420-0. 7,8-Didemethyl-8-hydroxy-5-deazariboflavin + (2S)-Lactyl-2-diphospho-5'-guanosine <=> Coenzyme F420-0 + GMP (R09398, EC 2.7.8.28). Catalysed by LPPG:FO 2-phospho-L-lactate transferase: cofD (MMKA1_04230).
Step 5: Coenzyme F420-0 => Coenzyme F420-1. Coenzyme F420-0 + GTP + L-Glutamate <=> Coenzyme F420-1 + GDP + Orthophosphate (R09399, EC 6.3.2.31). Catalysed by coenzyme F420-0:L-glutamate ligase / coenzyme F420-1:gamma-L-glutamate ligase: cofE (MMKA1_10360).
Step 6: Coenzyme F420-1 => Coenzyme F420. Coenzyme F420-1 + GTP + L-Glutamate <=> Coenzyme F420 + GDP + Orthophosphate (R09400, EC 6.3.2.34). Catalysed by coenzyme F420-0:L-glutamate ligase / coenzyme F420-1:gamma-L-glutamate ligase: cofE.

Reaction sequence 5
Step 1: Phosphoenolpyruvate => (2R)-O-Phospho-3-sulfolactate. (2R)-O-Phospho-3-sulfolactate <=> Sulfite + Phosphoenolpyruvate (R07476, EC 4.4.1.19). Catalysed by phosphosulfolactate synthase: comA (MMKA1_02800).
Step 2: (2R)-O-Phospho-3-sulfolactate => (2R)-3-Sulfolactate. (2R)-O-Phospho-3-sulfolactate + H2O <=> (2R)-3-Sulfolactate + Orthophosphate (R05789, EC 3.1.3.71). Catalysed by 2-phosphosulfolactate phosphatase: comB (MMKA1_01660).
Step 3: (2R)-3-Sulfolactate => 3-Sulfopyruvate. (2R)-3-Sulfolactate + NAD+ <=> 3-Sulfopyruvate + NADH + H+ (R07136, EC 1.1.1.337, 1.1.1.37). Catalysed by malate dehydrogenase: mdh (MMKA1_06960); L-2-hydroxycarboxylate dehydrogenase (NAD+): comC (MMKA1_13120).
Step 4: 3-Sulfopyruvate => Sulfoacetaldehyde. 3-Sulfopyruvate <=> Sulfoacetaldehyde + CO2 (R05774, EC 4.1.1.79). Catalysed by sulfopyruvate decarboxylase subunit alpha: comD (MMKA1_04300); sulfopyruvate decarboxylase subunit beta: comE (MMKA1_19230).
Step 5: Sulfoacetaldehyde => Coenzyme M. [Protein]-S-sulfanyl-L-cysteine + Sulfoacetaldehyde + 4 Reduced ferredoxin + 4 H+ <=> [Protein]-L-cysteine + Coenzyme M + 4 Oxidized ferredoxin (R09153, EC 2.8.1.17). Catalysed by sulfoacetaldehyde sulfurtransferase: MMKA1_18340.

Reaction sequence 6
Step 1: CO2 <=> CO. CO + H2O + 2 Oxidized ferredoxin <=> CO2 + 2 Reduced ferredoxin + 2 H+ (R07157, EC 1.2.7.4). Catalysed by anaerobic carbon-monoxide dehydrogenase, CODH/ACS complex subunit alpha: cdhA (MMKA1_10980), cdhA (MMKA1_11410); anaerobic carbon-monoxide dehydrogenase, CODH/ACS complex subunit epsilon: cdhB (MMKA1_10970), cdhB (MMKA1_11400); anaerobic carbon-monoxide dehydrogenase iron sulfur subunit: porF (MMKA1_17260), porE (MMKA1_17270).
Step 2: CO => Acetyl-CoA. Reaction R09096 (cdhC, cdhD, cdhE), as in step 3 of reaction sequence 2. Alternatively: Acetyl-CoA + Tetrahydrosarcinapterin <=> CoA + 5-Methyl-H4SPT + CO (R10219). Catalysed by acetyl-CoA decarbonylase/synthase, CODH/ACS complex subunit beta: cdhC; acetyl-CoA decarbonylase/synthase, CODH/ACS complex subunit delta: cdhD; acetyl-CoA decarbonylase/synthase, CODH/ACS complex subunit gamma: cdhE.

Reaction sequence 7 (genes listed for only part of it)
Step 1: D-Glyceraldehyde 3-phosphate => (5-Formylfuran-3-yl)methyl phosphate. (5-Formylfuran-3-yl)methyl phosphate + Orthophosphate + 2 H2O <=> 2 D-Glyceraldehyde 3-phosphate (R10935, EC 4.2.3.153). Catalysed by (5-formylfuran-3-yl)methyl phosphate synthase: MMKA1_07610.
Step 2: (5-Formylfuran-3-yl)methyl phosphate => [5-(Aminomethyl)furan-3-yl]methyl phosphate. Reaction R11038. No gene is listed for this step.
Step 3: [5-(Aminomethyl)furan-3-yl]methyl phosphate => [5-(Aminomethyl)furan-3-yl]methyl diphosphate. [5-(Aminomethyl)furan-3-yl]methyl phosphate + ATP <=> [5-(Aminomethyl)furan-3-yl]methyl diphosphate + ADP (R11039, EC 2.7.4.31). Catalysed by 5-(aminomethyl)-3-furanmethanol phosphate kinase: MMKA1_16230.
Step 4: New starting compound: L-Tyrosine => Tyramine. L-Tyrosine <=> Tyramine + CO2 (R00736, EC 4.1.1.25). Catalysed by tyrosine decarboxylase / aspartate 1-decarboxylase: mfmA (MMKA1_01360).
Step 5: Tyramine => gamma-Glutamyltyramine. ATP + Tyramine + L-Glutamate <=> ADP + Orthophosphate + gamma-Glutamyltyramine (R10902, EC 6.3.4.24). Catalysed by tyramine---L-glutamate ligase: MMKA1_06120.
Step 6: [5-(Aminomethyl)furan-3-yl]methyl diphosphate + gamma-Glutamyltyramine => (4-{4-[2-(gamma-L-Glutamylamino)ethyl]phenoxymethyl}furan-2-yl)methanamine. [5-(Aminomethyl)furan-3-yl]methyl diphosphate + gamma-Glutamyltyramine <=> (4-{4-[2-(gamma-L-Glutamylamino)ethyl]phenoxymethyl}furan-2-yl)methanamine + Diphosphate (R11040, EC 2.5.1.131). Catalysed by (4-(4-[2-(gamma-L-glutamylamino)ethyl]phenoxymethyl)furan-2-yl)methanamine synthase: MMKA1_00750.

Reaction sequence 8 (genes listed for only part of it)
Step 1: 3-Phospho-D-glycerate => 3-Phosphonooxypyruvate. 3-Phospho-D-glycerate + NAD+ <=> 3-Phosphonooxypyruvate + NADH + H+ (R01513, EC 1.1.1.95). Catalysed by D-3-phosphoglycerate dehydrogenase / 2-oxoglutarate reductase: serA (MMKA1_18180).
Step 2: 3-Phosphonooxypyruvate => O-Phospho-L-serine. Reaction R04173. No gene is listed for this step.
Step 3: O-Phospho-L-serine => L-Serine. O-Phospho-L-serine + H2O <=> L-Serine + Orthophosphate (R00582, EC 3.1.3.3). Catalysed by phosphoserine phosphatase: serB (MMKA1_05880).

Further reactions
* Hydroxypyruvate => D-Glycerate. D-Glycerate + NAD+ <=> Hydroxypyruvate + NADH + H+ (R01388, EC 1.1.1.29). Catalysed by glycerate dehydrogenase: MMKA1_09650.
* 2-Phospho-D-glycerate <=> Phosphoenolpyruvate. 2-Phospho-D-glycerate <=> Phosphoenolpyruvate + H2O (R00658, EC 4.2.1.11). Catalysed by enolase 1/2/3: eno (MMKA1_04150).
* Phosphoenolpyruvate => Oxaloacetate. Orthophosphate + Oxaloacetate <=> H2O + Phosphoenolpyruvate + CO2 (R00345, EC 4.1.1.31). Catalysed by phosphoenolpyruvate carboxylase: ppcA (MMKA1_10830).
* Oxaloacetate => (S)-Malate. (S)-Malate + NAD+ <=> Oxaloacetate + NADH + H+ (R00342, EC 1.1.1.37). Catalysed by malate dehydrogenase: mdh.
* Dimethylamine => 2-(Methylthio)ethanesulfonate. Dimethylamine + Coenzyme M <=> 2-(Methylthio)ethanesulfonate + Methylamine (R09999, EC 2.1.1.247, 2.1.1.249). Catalysed by dimethylamine corrinoid protein: mtbC (MMKA1_09150).
* Glycerone phosphate <=> D-Fructose 1,6-bisphosphate. D-Fructose 1,6-bisphosphate <=> Glycerone phosphate + D-Glyceraldehyde 3-phosphate (R01068, EC 4.1.2.13). Catalysed by fructose 1,6-bisphosphate aldolase/phosphatase: fbpA (MMKA1_03240); fructose-bisphosphate aldolase / 6-deoxy-5-ketofructose 1-phosphate synthase: fba (MMKA1_03000); fructose-bisphosphate aldolase / 2-amino-3,7-dideoxy-D-threo-hept-6-ulosonate synthase: MMKA1_07380.
* D-Fructose 1,6-bisphosphate => D-Fructose 6-phosphate. D-Fructose 1,6-bisphosphate + H2O <=> D-Fructose 6-phosphate + Orthophosphate (R00762, EC 3.1.3.11). Catalysed by fructose 1,6-bisphosphate aldolase/phosphatase: fbpA.
* D-Ribulose 5-phosphate + Formaldehyde <=> D-arabino-Hex-3-ulose 6-phosphate (R05338, EC 4.1.2.43). Catalysed by 3-hexulose-6-phosphate synthase / 6-phospho-3-hexuloisomerase: MMKA1_14950.
* D-arabino-Hex-3-ulose 6-phosphate <=> D-Fructose 6-phosphate (R05339, EC 5.3.1.27). Catalysed by 3-hexulose-6-phosphate synthase / 6-phospho-3-hexuloisomerase: MMKA1_14950.
* 2-Phospho-D-glycerate <=> 3-Phospho-D-glycerate (R01518, EC 5.4.2.12). Catalysed by 2,3-bisphosphoglycerate-independent phosphoglycerate mutase: apgM (MMKA1_01170), MMKA1_06470, apgM (MMKA1_16630).
* Phosphoenolpyruvate => Enolpyruvoyl-2-diphospho-5'-guanosine. Phosphoenolpyruvate + GTP <=> Enolpyruvoyl-2-diphospho-5'-guanosine + Diphosphate (R12646, EC 2.7.7.105). Catalysed by 2-phospho-L-lactate/phosphoenolpyruvate guanylyltransferase: MMKA1_01220.
* Enolpyruvoyl-2-diphospho-5'-guanosine + 7,8-Didemethyl-8-hydroxy-5-deazariboflavin => Dehydro coenzyme F420-0. Enolpyruvoyl-2-diphospho-5'-guanosine + 7,8-Didemethyl-8-hydroxy-5-deazariboflavin <=> GMP + Dehydro coenzyme F420-0 (R12648, EC 2.7.8.28). Catalysed by LPPG:FO 2-phospho-L-lactate transferase: cofD.
* Formate => CO2. Formate + Coenzyme F420 <=> CO2 + Reduced coenzyme F420 (R10797, EC 1.17.98.3). Catalysed by formate dehydrogenase (coenzyme F420) beta subunit: fdhB; formate dehydrogenase (coenzyme F420) alpha subunit: fdhA.
* Formylmethanofuran => Formate. Formylmethanofuran + H2O <=> Formate + Methanofuran (R08060, EC 1.2.7.12). Catalysed by formylmethanofuran dehydrogenase subunit A: fmdA, fwdA; formylmethanofuran dehydrogenase subunit B: fmdB, fwdB; formylmethanofuran dehydrogenase subunit C: fmdC, fwdC; formylmethanofuran dehydrogenase subunit D: fwdD; 4Fe-4S ferredoxin: fwdE; 4Fe-4S ferredoxin: fwdF; 4Fe-4S ferredoxin: fwdG; formylmethanofuran dehydrogenase subunit E: fmdE, MMKA1_10800, MMKA1_11210.
* Links Coenzyme M + 5-Methyl-H4SPT and 2-(Methylthio)ethanesulfonate + Tetrahydrosarcinapterin. 5-Methyl-H4SPT + Coenzyme M + 2 Sodium cation(side 1) <=> Tetrahydrosarcinapterin + 2-(Methylthio)ethanesulfonate + 2 Sodium cation(side 2) (R12291, EC 7.2.1.4). Catalysed by tetrahydromethanopterin S-methyltransferase subunit A: mtrA; tetrahydromethanopterin S-methyltransferase subunit B: mtrB; tetrahydromethanopterin S-methyltransferase subunit C: mtrC; tetrahydromethanopterin S-methyltransferase subunit D: mtrD; tetrahydromethanopterin S-methyltransferase subunit E: mtrE; tetrahydromethanopterin S-methyltransferase subunit G: mtrG; tetrahydromethanopterin S-methyltransferase subunit H: mtrH.
* Acetyl-CoA => Pyruvate. 2 Reduced ferredoxin + Acetyl-CoA + CO2 + 2 H+ <=> 2 Oxidized ferredoxin + Pyruvate + CoA (R01196, EC 1.2.7.1). Catalysed by pyruvate ferredoxin oxidoreductase alpha subunit: porA (MMKA1_11150), porA (MMKA1_17290); pyruvate ferredoxin oxidoreductase beta subunit: porB (MMKA1_11140), porB (MMKA1_17280); pyruvate ferredoxin oxidoreductase delta subunit: porD (MMKA1_11160), MMKA1_15340, porC (MMKA1_17300); pyruvate ferredoxin oxidoreductase gamma subunit: porC (MMKA1_11170), porD (MMKA1_17310).
* Pyruvate => Phosphoenolpyruvate. ATP + Pyruvate + H2O <=> AMP + Phosphoenolpyruvate + Orthophosphate (R00199, EC 2.7.9.2). Catalysed by pyruvate, water dikinase: ppsA (MMKA1_12660).
* Coenzyme F420 => Reduced coenzyme F420. Coenzyme F420 + Hydrogen <=> Reduced coenzyme F420 (R03025, EC 1.12.98.1). Catalysed by coenzyme F420 hydrogenase subunit alpha: frhA (MMKA1_09050), fruA (MMKA1_16060); coenzyme F420 hydrogenase subunit beta: MMKA1_00860, frhB (MMKA1_09020), frhB (MMKA1_16090); coenzyme F420 hydrogenase subunit delta: frhD (MMKA1_09040), MMKA1_15600, frhD (MMKA1_16070); coenzyme F420 hydrogenase subunit gamma: frhG (MMKA1_09030), frhG (MMKA1_16080).
* Coenzyme F420 => Coenzyme F420-3. ATP + Coenzyme F420 + L-Glutamate <=> ADP + Coenzyme F420-3 + Orthophosphate (R09401, EC 6.3.2.32). Catalysed by gamma-F420-2:alpha-L-glutamate ligase: cofF (MMKA1_01750).
* Methylamine => N-Methyl-L-glutamate. Methylamine + L-Glutamate <=> Ammonia + N-Methyl-L-glutamate (R01586, EC 2.1.1.21). Catalysed by methylamine---glutamate N-methyltransferase subunit C: MMKA1_05420.
* D-Fructose 6-phosphate => D-Fructose 1,6-bisphosphate. ADP + D-Fructose 6-phosphate <=> AMP + D-Fructose 1,6-bisphosphate (R05805, EC 2.7.1.146). Catalysed by ADP-dependent phosphofructokinase/glucokinase: pfkC (MMKA1_15210).

Other genes on the map
* MMKA1_06700: methyl coenzyme M reductase system component A2 [K00400]
* MMKA1_18610: amino acid ABC transporter ATP-binding protein [K00400]
* mcrC (MMKA1_17870): methyl-coenzyme M reductase I protein C [K03421]
* mcrD (MMKA1_17860): methyl-coenzyme M reductase I protein D [K03422]

The pathway described above: Methane metabolism - Methanococcus maripaludis KA1
KEGG pathway mmak00680
Class: Metabolism > Energy metabolism

Modules complete in this genome
* Coenzyme M biosynthesis (M00358)
* Methanogenesis, acetate => methane (M00357)
* F420 biosynthesis, archaea (M00378)
* Acetyl-CoA pathway, CO2 => acetyl-CoA (M00422)
* 2-Oxocarboxylic acid chain extension, 2-oxoglutarate => 2-oxoadipate => 2-oxopimelate => 2-oxosuberate (M00608)
* Methanogenesis, CO2 => methane (M00567)
